Gut microbiome atlas model msp_0752: Glutathione metabolism
Organism: Ruminococcus sp. CAG:624 & UBA6407 & UBA4697 (metagenomic species pangenome msp_0752)
8 reactions.
The model file names no subsystems; reactions are grouped by the subsystem or pathway that their identifiers have in BiGG, VMH, KEGG or MetaCyc, so a group may be only a fragment of its pathway.

reaction | equation | compartment | EC | gene rule | PMID
rxn00198: Isocitrate:NADP+ oxidoreductase (decarboxylating) | NADP + Isocitrate => NADPH + CO2 + 2-Oxoglutarate | cytosol | 1.1.1.42 | - | -
rxn12049: S-adenosylmethioninamine:cadaverine 3-aminopropyltransferase | S-Adenosylmethioninamine + Cadaverine => H+ + 5-Methylthioadenosine + Aminopropylcadaverine | cytosol | 2.5.1.16 | - | -
rxn00086: glutathione:NADP+ oxidoreductase | NADPH + H+ + Oxidized glutathione => NADP + 2 GSH | cytosol | 1.6.4.2, 1.8.1.7 | - | -
rxn00205: Glutathione:hydrogen-peroxide oxidoreductase | H2O2 + 2 GSH => 2 H2O + Oxidized glutathione | cytosol | 1.11.1.9 | - | -
rxn00350: glutathione hydralase (periplasmic) | H2O + GSH <=> L-Glutamate + Cys-Gly | cytosol | 2.3.2.2, 3.4.11.4 | - | -
rxn00650: membrane alanyl aminopeptidase | H2O + Cys-Gly <=> Glycine + L-Cysteine | cytosol | 3.4.11.2, 3.4.11.1, 3.4.11.23, 3.4.13.3 | - | -
rxn12053: 2'-deoxyribonucleoside-diphosphate:tryparedoxin-disulfide | H2O + 2'-Deoxyribonucleoside diphosphate + Tryparedoxin disulfide => 2 H+ + Ribonucleoside diphosphate + Tryparedoxin | cytosol | 1.17.4.1 | - | -
rxn12054: 2'-deoxyribonucleoside-diphosphate:trypanothione-disulfide | TSH + Ribonucleoside diphosphate => H2O + TSST + 2'-Deoxyribonucleoside diphosphate | cytosol | 1.17.4.1 | - | -